Pathway: Metabolic pathways - Shigella flexneri 2002017 (serotype Fxv) (part 4 of 9)
KEGG pathway sfe01100
Organism: Shigella flexneri 2002017 (serotype Fxv) (Prokaryotes > Bacteria > Enterobacteria > Shigella)
The steps and any description are KEGG's general ones. This genome's genes are matched to them by orthology.

## Molybdenum cofactor biosynthesis, GTP => molybdenum cofactor (module M00880, complete in this genome)
1. GTP <=> (8S)-3',8-Cyclo-7,8-dihydroguanosine 5'-triphosphate. GTP + S-Adenosyl-L-methionine + Reduced acceptor <=> (8S)-3',8-Cyclo-7,8-dihydroguanosine 5'-triphosphate + 5'-Deoxyadenosine + L-Methionine + Acceptor (R09394, EC 4.1.99.22). Catalysed by GTP 3',8-cyclase: moaA (SFxv_0797).
2. (8S)-3',8-Cyclo-7,8-dihydroguanosine 5'-triphosphate <=> Precursor Z. (8S)-3',8-Cyclo-7,8-dihydroguanosine 5'-triphosphate + H2O <=> Precursor Z + Diphosphate (R11372, EC 4.6.1.17). Catalysed by cyclic pyranopterin monophosphate synthase: moaC (SFxv_0799).
3. Precursor Z <=> Molybdopterin. Precursor Z + 2 Thiocarboxy-[sulfur-carrier protein] <=> Molybdopterin + 2 Sulfur-carrier protein (R09395, EC 2.8.1.12). Catalysed by molybdopterin synthase catalytic subunit: moaE (SFxv_0801).
4. Molybdopterin <=> Adenylated molybdopterin. ATP + Molybdopterin <=> Diphosphate + Adenylated molybdopterin (R09726, EC 2.7.7.75). Catalysed by molybdopterin adenylyltransferase: moaB (SFxv_0798); molybdopterin adenylyltransferase: mog (SFxv_0008).
5. Adenylated molybdopterin <=> Molybdoenzyme molybdenum cofactor. Adenylated molybdopterin + Molybdate <=> Molybdoenzyme molybdenum cofactor + AMP + H2O (R09735, EC 2.10.1.1). Catalysed by molybdopterin molybdotransferase: moeA (SFxv_0847).

## Pyrimidine degradation, uracil => 3-hydroxypropanoate (module M00939, complete in this genome)
1. Uracil <=> (Z)-3-Ureidoacrylate peracid. Uracil + Reduced FMN + Oxygen <=> (Z)-3-Ureidoacrylate peracid + FMN (R09936, EC 1.14.99.46). Catalysed by pyrimidine oxygenase: rutA (SFxv_1101); flavin reductase: rutF (SFxv_1096).
2. (Z)-3-Ureidoacrylate peracid <=> (Z)-3-Peroxyaminoacrylate. (Z)-3-Ureidoacrylate peracid + H2O <=> (Z)-3-Peroxyaminoacrylate + Carbamate (R09947, EC 3.5.1.110). Catalysed by ureidoacrylate peracid hydrolase: rutB (SFxv_1100).
3. (Z)-3-Peroxyaminoacrylate <=> Aminoacrylate (R09982). Catalysed by aminoacrylate peracid reductase: rutC (SFxv_1099).
4. Aminoacrylate <=> 3-Oxopropanoate. Aminoacrylate + H2O <=> 3-Oxopropanoate + Ammonia (R09983, EC 3.5.1.-). Catalysed by aminoacrylate hydrolase: rutD (SFxv_1098).
5. 3-Oxopropanoate <=> 3-Hydroxypropanoate. 3-Hydroxypropanoate + NADP+ <=> 3-Oxopropanoate + NADPH + H+ (R09289, EC 1.1.1.-). Catalysed by 3-hydroxypropanoate dehydrogenase: rutE (SFxv_1097); 3-hydroxy acid dehydrogenase / malonic semialdehyde reductase: ydfG (SFxv_1744).

## Adenine ribonucleotide biosynthesis, IMP => ADP,ATP (module M00049, complete in this genome)
1. IMP <=> N6-(1,2-Dicarboxyethyl)-AMP. GTP + IMP + L-Aspartate <=> GDP + Orthophosphate + N6-(1,2-Dicarboxyethyl)-AMP (R01135, EC 6.3.4.4). Catalysed by adenylosuccinate synthase: purA (SFxv_4721).
2. N6-(1,2-Dicarboxyethyl)-AMP <=> AMP. N6-(1,2-Dicarboxyethyl)-AMP <=> Fumarate + AMP (R01083, EC 4.3.2.2). Catalysed by adenylosuccinate lyase: purB.
3. AMP <=> ADP. ATP + AMP <=> 2 ADP (R00127, EC 2.7.4.3). Catalysed by adenylate kinase: adk (SFxv_0464).
4. ADP <=> ATP. ATP + NDP <=> ADP + Nucleoside triphosphate (R00331, EC 2.7.4.6). Catalysed by nucleoside-diphosphate kinase: ndk.

## Polyamine biosynthesis, arginine => agmatine => putrescine => spermidine (module M00133, complete in this genome)
1. L-Arginine <=> Agmatine. L-Arginine <=> Agmatine + CO2 (R00566, EC 4.1.1.19). Catalysed by arginine decarboxylase: adiA (SFxv_4480); arginine decarboxylase: speA (SFxv_3210).
2. Agmatine <=> Putrescine. Agmatine + H2O <=> Putrescine + Urea (R01157, EC 3.5.3.11). Catalysed by agmatinase: speB (SFxv_3206).
3. New starting compound: S-Adenosyl-L-methionine <=> S-Adenosylmethioninamine. S-Adenosyl-L-methionine + H+ <=> S-Adenosylmethioninamine + CO2 (R00178, EC 4.1.1.50). Catalysed by S-adenosylmethionine decarboxylase: speD (SFxv_0123).
4. S-Adenosylmethioninamine + Putrescine <=> Spermidine. S-Adenosylmethioninamine + Putrescine <=> 5'-Methylthioadenosine + Spermidine (R01920, EC 2.5.1.16). Catalysed by spermidine synthase: speE (SFxv_0124).

## CMP-KDO biosynthesis, ribulose-5P => CMP-KDO (module M00063, complete in this genome)
1. D-Ribulose 5-phosphate <=> D-Arabinose 5-phosphate. D-Arabinose 5-phosphate <=> D-Ribulose 5-phosphate (R01530, EC 5.3.1.13). Catalysed by arabinose-5-phosphate isomerase: kdsD (SFxv_3550).
2. D-Arabinose 5-phosphate <=> 3-Deoxy-D-manno-octulosonate 8-phosphate. 3-Deoxy-D-manno-octulosonate 8-phosphate + Orthophosphate <=> Phosphoenolpyruvate + D-Arabinose 5-phosphate + H2O (R03254, EC 2.5.1.55). Catalysed by 2-dehydro-3-deoxyphosphooctonate aldolase (KDO 8-P synthase): kdsA (SFxv_1390).
3. 3-Deoxy-D-manno-octulosonate 8-phosphate <=> 3-Deoxy-D-manno-octulosonate. 3-Deoxy-D-manno-octulosonate 8-phosphate + H2O <=> 3-Deoxy-D-manno-octulosonate + Orthophosphate (R03350, EC 3.1.3.45). Catalysed by 3-deoxy-D-manno-octulosonate 8-phosphate phosphatase (KDO 8-P phosphatase): kdsC (SFxv_3551).
4. 3-Deoxy-D-manno-octulosonate <=> CMP-3-deoxy-D-manno-octulosonate. CTP + 3-Deoxy-D-manno-octulosonate <=> Diphosphate + CMP-3-deoxy-D-manno-octulosonate (R03351, EC 2.7.7.38). Catalysed by 3-deoxy-manno-octulosonate cytidylyltransferase (CMP-KDO synthetase): kdsB (SFxv_0989).

## Assimilatory sulfate reduction, sulfate => H2S (module M00176, complete in this genome)
1. Sulfate <=> Adenylyl sulfate. ATP + Sulfate <=> Diphosphate + Adenylyl sulfate (R00529, EC 2.7.7.4). Catalysed by sulfate adenylyltransferase subunit 1: cysN (SFxv_3042); sulfate adenylyltransferase subunit 2: cysD (SFxv_3043).
2. Adenylyl sulfate <=> 3'-Phosphoadenylyl sulfate. ATP + Adenylyl sulfate <=> ADP + 3'-Phosphoadenylyl sulfate (R00509, EC 2.7.1.25). Catalysed by adenylylsulfate kinase: cysC (SFxv_3041).
3. 3'-Phosphoadenylyl sulfate <=> Sulfite. Thioredoxin + 3'-Phosphoadenylyl sulfate <=> Thioredoxin disulfide + Sulfite + Adenosine 3',5'-bisphosphate (R02021, EC 1.8.4.8). Catalysed by phosphoadenosine phosphosulfate reductase: cysH (SFxv_3047).
4. Sulfite <=> Hydrogen sulfide. Hydrogen sulfide + 3 NADP+ + 3 H2O <=> Sulfite + 3 NADPH + 3 H+ (R00858, EC 1.8.1.2). Catalysed by sulfite reductase (NADPH) flavoprotein alpha-component: cysJ (SFxv_3049); sulfite reductase (NADPH) hemoprotein beta-component: cysI (SFxv_3048).

## Glycine cleavage system (module M00621, complete in this genome)
1. Glycine + Lipoylprotein <=> [Protein]-S8-aminomethyldihydrolipoyllysine + CO2 (R03425, EC 1.4.4.2). Catalysed by glycine cleavage system P protein (glycine dehydrogenase): gcvP (SFxv_3168).
2. [Protein]-S8-aminomethyldihydrolipoyllysine + Tetrahydrofolate <=> Dihydrolipoylprotein + 5,10-Methylenetetrahydrofolate + Ammonia (R04125, EC 2.1.2.10). Catalysed by glycine cleavage system T protein (aminomethyltransferase): gcvT (SFxv_3170).
3. Dihydrolipoylprotein <=> Lipoylprotein. Dihydrolipoylprotein + NAD+ <=> Lipoylprotein + NADH + H+ (R03815, EC 1.8.1.4). Catalysed by dihydrolipoyl dehydrogenase: lpd.
4. From the substrate of step 2: Glycine + Tetrahydrofolate <=> Ammonia + 5,10-Methylenetetrahydrofolate. Glycine + Tetrahydrofolate + NAD+ <=> 5,10-Methylenetetrahydrofolate + Ammonia + CO2 + NADH + H+ (R01221, EC 1.4.1.27). Catalysed by glycine cleavage system P protein (glycine dehydrogenase): gcvP; dihydrolipoyl dehydrogenase: lpd; glycine cleavage system T protein (aminomethyltransferase): gcvT; glycine cleavage system H protein: gcvH (SFxv_3169).

## Galactose degradation, Leloir pathway, galactose => alpha-D-glucose-1P (module M00632, complete in this genome)
1. D-Galactose <=> alpha-D-Galactose (R10619, EC 5.1.3.3). Catalysed by aldose 1-epimerase: galM (SFxv_0604), SFxv_2847, yihR (SFxv_4305).
2. alpha-D-Galactose <=> alpha-D-Galactose 1-phosphate. ATP + alpha-D-Galactose <=> ADP + alpha-D-Galactose 1-phosphate (R01092, EC 2.7.1.6). Catalysed by galactokinase: galK (SFxv_0603).
3. alpha-D-Galactose 1-phosphate + UDP-glucose <=> UDP-alpha-D-galactose + D-Glucose 1-phosphate. UDP-glucose + alpha-D-Galactose 1-phosphate <=> D-Glucose 1-phosphate + UDP-alpha-D-galactose (R00955, EC 2.7.7.12). Catalysed by UDPglucose--hexose-1-phosphate uridylyltransferase: galT (SFxv_0602).
4. UDP-alpha-D-galactose <=> UDP-glucose. UDP-glucose <=> UDP-alpha-D-galactose (R00291, EC 5.1.3.2). Catalysed by UDP-glucose 4-epimerase: galE (SFxv_0601).

## Leucine biosynthesis, 2-oxoisovalerate => 2-oxoisocaproate (module M00432, complete in this genome)
1. 3-Methyl-2-oxobutanoic acid + Acetyl-CoA <=> alpha-Isopropylmalate. alpha-Isopropylmalate + CoA <=> Acetyl-CoA + 3-Methyl-2-oxobutanoic acid + H2O (R01213, EC 2.3.3.13). Catalysed by 2-isopropylmalate synthase: leuA (SFxv_0073).
2. alpha-Isopropylmalate => (2R,3S)-3-Isopropylmalate. alpha-Isopropylmalate <=> 2-Isopropylmaleate + H2O (R03968, EC 4.2.1.33). Catalysed by 3-isopropylmalate/(R)-2-methylmalate dehydratase large subunit: leuC (SFxv_0071); 3-isopropylmalate/(R)-2-methylmalate dehydratase small subunit: leuD (SFxv_0070). Then: (2R,3S)-3-Isopropylmalate <=> 2-Isopropylmaleate + H2O (R04001, EC 4.2.1.33). Catalysed by 3-isopropylmalate/(R)-2-methylmalate dehydratase large subunit: leuC; 3-isopropylmalate/(R)-2-methylmalate dehydratase small subunit: leuD.
3. (2R,3S)-3-Isopropylmalate <=> 4-Methyl-2-oxopentanoate. (2R,3S)-3-Isopropylmalate + NAD+ <=> (2S)-2-Isopropyl-3-oxosuccinate + NADH + H+ (R04426, EC 1.1.1.85). Catalysed by 3-isopropylmalate dehydrogenase: leuB (SFxv_0072). Then: 4-Methyl-2-oxopentanoate + CO2 <=> (2S)-2-Isopropyl-3-oxosuccinate (R01652). Non-enzymatic.

## Fatty acid biosynthesis, initiation (module M00082, complete in this genome)
1. Acetyl-CoA <=> Malonyl-CoA. ATP + Acetyl-CoA + HCO3- <=> ADP + Orthophosphate + Malonyl-CoA (R00742, EC 6.4.1.2). Catalysed by acetyl-CoA carboxylase, biotin carboxylase subunit: accC (SFxv_3607); acetyl-CoA carboxylase carboxyl transferase subunit alpha: accA (SFxv_0185); acetyl-CoA carboxylase carboxyl transferase subunit beta: accD (SFxv_2637); acetyl-CoA carboxylase biotin carboxyl carrier protein: accB (SFxv_3606).
2. Malonyl-CoA <=> Malonyl-[acyl-carrier protein]. Malonyl-CoA + Acyl-carrier protein <=> CoA + Malonyl-[acyl-carrier protein] (R01626, EC 2.3.1.39). Catalysed by [acyl-carrier-protein] S-malonyltransferase: fabD (SFxv_1248).
3. From the substrate of step 1: Acetyl-CoA <=> Acetyl-[acyl-carrier protein]. Reaction R01624. No gene is listed for this step.
4. Acetyl-[acyl-carrier protein] + Malonyl-[acyl-carrier protein] <=> Acetoacetyl-[acp]. Reaction R04355 (fabB, fabF), as in step 1 of module M00083.
- Alternative to steps 3-4: Acetyl-CoA + Malonyl-[acyl-carrier protein] <=> Acetoacetyl-[acp]. Acetyl-CoA + Malonyl-[acyl-carrier protein] <=> Acetoacetyl-[acp] + CoA + CO2 (R10707, EC 2.3.1.180). Catalysed by 3-oxoacyl-[acyl-carrier-protein] synthase III: fabH (SFxv_1247).

## Pyruvate oxidation, pyruvate => acetyl-CoA (module M00307, complete in this genome)
1. Pyruvate + Thiamin diphosphate => 2-(alpha-Hydroxyethyl)thiamine diphosphate. Pyruvate + Thiamin diphosphate <=> 2-(alpha-Hydroxyethyl)thiamine diphosphate + CO2 (R00014, EC 1.2.4.1, 2.2.1.6). Catalysed by pyruvate dehydrogenase E1 component: aceE (SFxv_0117); acetolactate synthase I/II/III large subunit: ilvI, ilvB, SFxv_4189; acetolactate synthase I/III small subunit: ilvH, ilvN; acetolactate synthase II small subunit: ilvM.
2. 2-(alpha-Hydroxyethyl)thiamine diphosphate + Enzyme N6-(lipoyl)lysine <=> [Dihydrolipoyllysine-residue acetyltransferase] S-acetyldihydrolipoyllysine + Thiamin diphosphate (R03270, EC 1.2.4.1). Catalysed by pyruvate dehydrogenase E1 component: aceE.
3. [Dihydrolipoyllysine-residue acetyltransferase] S-acetyldihydrolipoyllysine => Acetyl-CoA + Enzyme N6-(dihydrolipoyl)lysine. Acetyl-CoA + Enzyme N6-(dihydrolipoyl)lysine <=> CoA + [Dihydrolipoyllysine-residue acetyltransferase] S-acetyldihydrolipoyllysine (R02569, EC 2.3.1.12). Catalysed by pyruvate dehydrogenase E2 component (dihydrolipoyllysine-residue acetyltransferase): aceF (SFxv_0118).
- Alternative to steps 1-3: Pyruvate <=> Acetyl-CoA. Pyruvate + CoA + NAD+ <=> Acetyl-CoA + CO2 + NADH + H+ (R00209, EC 1.2.1.104). Catalysed by pyruvate dehydrogenase E1 component: aceE; dihydrolipoyl dehydrogenase: lpd; pyruvate dehydrogenase E2 component (dihydrolipoyllysine-residue acetyltransferase): aceF. Alternatively: 2 Reduced ferredoxin + Acetyl-CoA + CO2 + 2 H+ <=> 2 Oxidized ferredoxin + Pyruvate + CoA (R01196, EC 1.2.7.1). Catalysed by pyruvate-ferredoxin/flavodoxin oxidoreductase: ydbK (SFxv_2038). Alternatively: Pyruvate + CoA + Oxidized flavodoxin <=> Acetyl-CoA + CO2 + Reduced flavodoxin (R10866, EC 1.2.8.1). Catalysed by pyruvate-ferredoxin/flavodoxin oxidoreductase: ydbK.
4. Enzyme N6-(dihydrolipoyl)lysine <=> Enzyme N6-(lipoyl)lysine. Reaction R07618 (lpd), as in step 6 of module M00009.

## dTDP-L-Rha biosynthesis, Glc-1P => dTDP-L-Rha (module M00793, complete in this genome)
1. D-Glucose 1-phosphate <=> dTDP-glucose. dTTP + D-Glucose 1-phosphate <=> Diphosphate + dTDP-glucose (R02328, EC 2.7.7.24). Catalysed by glucose-1-phosphate thymidylyltransferase: rfbA (SFxv_2338), rffH (SFxv_4209).
2. dTDP-glucose <=> dTDP-4-oxo-6-deoxy-D-glucose. dTDP-glucose <=> dTDP-4-oxo-6-deoxy-D-glucose + H2O (R06513, EC 4.2.1.46). Catalysed by dTDP-glucose 4,6-dehydratase: rfbB (SFxv_2340), rffG (SFxv_4208).
3. dTDP-4-oxo-6-deoxy-D-glucose <=> dTDP-4-dehydro-beta-L-rhamnose (R06514, EC 5.1.3.13). Catalysed by dTDP-4-dehydrorhamnose 3,5-epimerase: rfbC (SFxv_2337).
4. dTDP-4-dehydro-beta-L-rhamnose <=> dTDP-L-rhamnose. dTDP-L-rhamnose + NADP+ <=> dTDP-4-dehydro-beta-L-rhamnose + NADPH + H+ (R02777, EC 1.1.1.133). Catalysed by dTDP-4-dehydrorhamnose reductase: rfbD (SFxv_2339).

## Glycogen biosynthesis, glucose-1P => glycogen/starch (module M00854, complete in this genome)
1. D-Glucose 1-phosphate <=> UDP-glucose. UTP + D-Glucose 1-phosphate <=> Diphosphate + UDP-glucose (R00289, EC 2.7.7.9). Catalysed by UTP--glucose-1-phosphate uridylyltransferase: galU (SFxv_1409), galF (SFxv_2341).
2. UDP-glucose <=> Amylose. Reaction R00292. No gene is listed for this step.
3. From the substrate of step 1: D-Glucose 1-phosphate <=> ADP-glucose. ATP + D-Glucose 1-phosphate <=> Diphosphate + ADP-glucose (R00948, EC 2.7.7.27). Catalysed by glucose-1-phosphate adenylyltransferase: glgC (SFxv_3770).
4. ADP-glucose <=> Amylose. ADP-glucose + Amylose <=> ADP + Amylose (R02421, EC 2.4.1.21). Catalysed by starch synthase: glgA (SFxv_3769).
5. Amylose <=> Starch (R02110, EC 2.4.1.18). Catalysed by 1,4-alpha-glucan branching enzyme: glgB (SFxv_3772).

## Lipoic acid biosynthesis, plants and bacteria, octanoyl-ACP => dihydrolipoyl-E2/H (module M00881, complete in this genome)
1. Octanoyl-[acp] <=> [Lipoyl-carrier protein E2]-N6-octanoyl-L-lysine. Octanoyl-[acp] + Lipoyl-carrier protein E2 <=> [Lipoyl-carrier protein E2]-N6-octanoyl-L-lysine + Acyl-carrier protein (R12427, EC 2.3.1.181). Catalysed by lipoyl(octanoyl) transferase: lipB (SFxv_0718).
2. [Lipoyl-carrier protein E2]-N6-octanoyl-L-lysine <=> Enzyme N6-(dihydrolipoyl)lysine. [Lipoyl-carrier protein E2]-N6-octanoyl-L-lysine + [Fe-S] cluster scaffold protein carrying a [4Fe-4S]2+ cluster + 2 S-Adenosyl-L-methionine + 2 Reduced [2Fe-2S] ferredoxin + 8 H+ <=> Enzyme N6-(dihydrolipoyl)lysine + [Fe-S] cluster scaffold protein + 2 Hydrogen sulfide + 4 Fe2+ + 2 L-Methionine + 2 5'-Deoxyadenosine + 2 Oxidized [2Fe-2S] ferredoxin (R12423, EC 2.8.1.8). Catalysed by lipoyl synthase: lipA (SFxv_0720).
3. From the substrate of step 1: Octanoyl-[acp] <=> [Glycine cleavage system H]-N6-octanoyl-L-lysine. Octanoyl-[acp] + Glycine cleavage system H <=> [Glycine cleavage system H]-N6-octanoyl-L-lysine + Acyl-carrier protein (R12428, EC 2.3.1.181). Catalysed by lipoyl(octanoyl) transferase: lipB.
4. [Glycine cleavage system H]-N6-octanoyl-L-lysine <=> Dihydrolipoylprotein. [Glycine cleavage system H]-N6-octanoyl-L-lysine + [Fe-S] cluster scaffold protein carrying a [4Fe-4S]2+ cluster + 2 S-Adenosyl-L-methionine + 2 Reduced [2Fe-2S] ferredoxin + 8 H+ <=> Dihydrolipoylprotein + [Fe-S] cluster scaffold protein + 2 Hydrogen sulfide + 4 Fe2+ + 2 L-Methionine + 2 5'-Deoxyadenosine + 2 Oxidized [2Fe-2S] ferredoxin (R12424, EC 2.8.1.8). Catalysed by lipoyl synthase: lipA.

## Aerobactin biosynthesis, lysine => aerobactin (module M00918, complete in this genome)
1. L-Lysine <=> N6-Hydroxy-L-lysine. L-Lysine + Oxygen + NADPH + H+ <=> N6-Hydroxy-L-lysine + NADP+ + H2O (R00448, EC 1.14.13.59). Catalysed by lysine N6-hydroxylase: SFxv_4051.
2. N6-Hydroxy-L-lysine <=> N6-Acetyl-N6-hydroxy-L-lysine. Acetyl-CoA + N6-Hydroxy-L-lysine <=> CoA + N6-Acetyl-N6-hydroxy-L-lysine (R03168, EC 2.3.1.102). Catalysed by acetyl CoA:N6-hydroxylysine acetyl transferase: SFxv_4049.
3. N6-Acetyl-N6-hydroxy-L-lysine + Citrate <=> N2-Citryl-N6-acetyl-N6-hydroxy-L-lysine. Citrate + N6-Acetyl-N6-hydroxy-L-lysine + ATP <=> N2-Citryl-N6-acetyl-N6-hydroxy-L-lysine + AMP + Diphosphate (R10090, EC 6.3.2.38). Catalysed by N2-citryl-N6-acetyl-N6-hydroxylysine synthase: SFxv_4048.
4. N2-Citryl-N6-acetyl-N6-hydroxy-L-lysine <=> Aerobactin. N2-Citryl-N6-acetyl-N6-hydroxy-L-lysine + N6-Acetyl-N6-hydroxy-L-lysine + ATP <=> Aerobactin + AMP + Diphosphate (R10091, EC 6.3.2.39). Catalysed by aerobactin synthase: SFxv_4050.

## Thiamine salvage pathway, HMP/HET => TMP (module M00899, complete in this genome)
1. 5-(2-Hydroxyethyl)-4-methylthiazole <=> 4-Methyl-5-(2-phosphooxyethyl)thiazole. ATP + 5-(2-Hydroxyethyl)-4-methylthiazole <=> ADP + 4-Methyl-5-(2-phosphooxyethyl)thiazole (R04448, EC 2.7.1.50). Catalysed by hydroxyethylthiazole kinase: thiM (SFxv_2394).
2. New starting compound: 4-Amino-5-hydroxymethyl-2-methylpyrimidine <=> 4-Amino-2-methyl-5-(phosphooxymethyl)pyrimidine. ATP + 4-Amino-5-hydroxymethyl-2-methylpyrimidine <=> ADP + 4-Amino-2-methyl-5-(phosphooxymethyl)pyrimidine (R03471, EC 2.7.1.49). Catalysed by hydroxymethylpyrimidine/phosphomethylpyrimidine kinase: thiD (SFxv_2393).
3. 4-Amino-2-methyl-5-(phosphooxymethyl)pyrimidine <=> 4-Amino-5-hydroxymethyl-2-methylpyrimidine diphosphate. ATP + 4-Amino-2-methyl-5-(phosphooxymethyl)pyrimidine <=> ADP + 4-Amino-5-hydroxymethyl-2-methylpyrimidine diphosphate (R04509, EC 2.7.4.7). Catalysed by hydroxymethylpyrimidine/phosphomethylpyrimidine kinase: thiD.
4. 4-Amino-5-hydroxymethyl-2-methylpyrimidine diphosphate + 4-Methyl-5-(2-phosphooxyethyl)thiazole <=> Thiamin monophosphate. 4-Amino-5-hydroxymethyl-2-methylpyrimidine diphosphate + 4-Methyl-5-(2-phosphooxyethyl)thiazole <=> Diphosphate + Thiamin monophosphate (R03223, EC 2.5.1.3). Catalysed by thiamine-phosphate pyrophosphorylase: thiE (SFxv_4432).

## dTDP-D-Fuc4NAc biosynthesis, Glc-1P => dTDP-D-Fuc4NAc (module M01025, complete in this genome)
1. D-Glucose 1-phosphate <=> dTDP-glucose. Reaction R02328 (rfbA, rffH), as in step 1 of module M00793.
2. dTDP-glucose <=> dTDP-4-oxo-6-deoxy-D-glucose. Reaction R06513 (rfbB, rffG), as in step 2 of module M00793.
3. dTDP-4-oxo-6-deoxy-D-glucose <=> dTDP-4-amino-4,6-dideoxy-D-galactose. dTDP-4-amino-4,6-dideoxy-D-galactose + 2-Oxoglutarate <=> dTDP-4-oxo-6-deoxy-D-glucose + L-Glutamate (R04438, EC 2.6.1.59). Catalysed by dTDP-4-amino-4,6-dideoxygalactose transaminase: rffA (SFxv_4211).
4. dTDP-4-amino-4,6-dideoxy-D-galactose <=> dTDP-4-acetamido-4,6-dideoxy-alpha-D-galactose. Acetyl-CoA + dTDP-4-amino-4,6-dideoxy-D-galactose <=> CoA + dTDP-4-acetamido-4,6-dideoxy-alpha-D-galactose (R10142, EC 2.3.1.210). Catalysed by dTDP-4-amino-4,6-dideoxy-D-galactose acyltransferase: rffC (SFxv_4210).

## Serine biosynthesis, glycerate-3P => serine (module M00020, complete in this genome)
1. 3-Phospho-D-glycerate <=> 3-Phosphonooxypyruvate. 3-Phospho-D-glycerate + NAD+ <=> 3-Phosphonooxypyruvate + NADH + H+ (R01513, EC 1.1.1.95). Catalysed by D-3-phosphoglycerate dehydrogenase / 2-oxoglutarate reductase: serA (SFxv_3178).
2. 3-Phosphonooxypyruvate <=> O-Phospho-L-serine. O-Phospho-L-serine + 2-Oxoglutarate <=> 3-Phosphonooxypyruvate + L-Glutamate (R04173, EC 2.6.1.52). Catalysed by phosphoserine aminotransferase: serC.
3. O-Phospho-L-serine <=> L-Serine. O-Phospho-L-serine + H2O <=> L-Serine + Orthophosphate (R00582, EC 3.1.3.3). Catalysed by phosphoserine phosphatase: serB (SFxv_4813).

## Phenylalanine biosynthesis, chorismate => phenylpyruvate => phenylalanine (module M00024, complete in this genome)
1. Chorismate <=> Prephenate (R01715, EC 5.4.99.5). Catalysed by chorismate mutase / prephenate dehydratase: pheA (SFxv_2917); chorismate mutase / prephenate dehydrogenase: tyrA (SFxv_2918).
2. Prephenate <=> Phenylpyruvate. Prephenate <=> Phenylpyruvate + H2O + CO2 (R01373, EC 4.2.1.51). Catalysed by chorismate mutase / prephenate dehydratase: pheA.
3. Phenylpyruvate <=> L-Phenylalanine. L-Phenylalanine + 2-Oxoglutarate <=> Phenylpyruvate + L-Glutamate (R00694, EC 2.6.1.1, 2.6.1.57, 2.6.1.9). Catalysed by aspartate aminotransferase: aspC (SFxv_1000); histidinol-phosphate aminotransferase: hisC; aromatic-amino-acid transaminase: tyrB (SFxv_4527).

## Tyrosine biosynthesis, chorismate => HPP => tyrosine (module M00025, complete in this genome)
1. Chorismate <=> Prephenate. Reaction R01715 (pheA, tyrA), as in step 1 of module M00024.
2. Prephenate <=> 3-(4-Hydroxyphenyl)pyruvate. Prephenate + NAD+ <=> 3-(4-Hydroxyphenyl)pyruvate + CO2 + NADH + H+ (R01728, EC 1.3.1.12). Catalysed by chorismate mutase / prephenate dehydrogenase: tyrA.
3. 3-(4-Hydroxyphenyl)pyruvate <=> L-Tyrosine. L-Tyrosine + 2-Oxoglutarate <=> 3-(4-Hydroxyphenyl)pyruvate + L-Glutamate (R00734, EC 2.6.1.1, 2.6.1.57, 2.6.1.9). Catalysed by aspartate aminotransferase: aspC; histidinol-phosphate aminotransferase: hisC; aromatic-amino-acid transaminase: tyrB.

## Proline biosynthesis, glutamate => proline (module M00015, complete in this genome)
1. L-Glutamate <=> L-Glutamyl 5-phosphate. ATP + L-Glutamate <=> ADP + L-Glutamyl 5-phosphate (R00239, EC 2.7.2.11). Catalysed by glutamate 5-kinase: proB (SFxv_0308).
2. L-Glutamyl 5-phosphate <=> L-Glutamate 5-semialdehyde. L-Glutamate 5-semialdehyde + Orthophosphate + NADP+ <=> L-Glutamyl 5-phosphate + NADPH + H+ (R03313, EC 1.2.1.41). Catalysed by glutamate-5-semialdehyde dehydrogenase: proA (SFxv_0309).
3. L-Glutamate 5-semialdehyde <=> (S)-1-Pyrroline-5-carboxylate. L-Glutamate 5-semialdehyde <=> (S)-1-Pyrroline-5-carboxylate + H2O (R03314). Non-enzymatic.
4. (S)-1-Pyrroline-5-carboxylate <=> L-Proline. L-Proline + NADP+ <=> (S)-1-Pyrroline-5-carboxylate + NADPH + H+ (R01251, EC 1.5.1.2). Catalysed by pyrroline-5-carboxylate reductase: proC (SFxv_0362).

## Phosphatidylethanolamine (PE) biosynthesis, PA => PS => PE (module M00093, complete in this genome)
1. Phosphatidate <=> CDP-diacylglycerol. CTP + Phosphatidate <=> Diphosphate + CDP-diacylglycerol (R01799, EC 2.7.7.41). Catalysed by phosphatidate cytidylyltransferase: cdsA (SFxv_0175), ynbB (SFxv_2026).
2. CDP-diacylglycerol <=> Phosphatidylserine. CDP-diacylglycerol + L-Serine <=> CMP + Phosphatidylserine (R01800, EC 2.7.8.8). Catalysed by CDP-diacylglycerol---serine O-phosphatidyltransferase: pssA (SFxv_2904).
3. Phosphatidylserine <=> Phosphatidylethanolamine. Phosphatidylserine <=> Phosphatidylethanolamine + CO2 (R02055, EC 4.1.1.65). Catalysed by phosphatidylserine decarboxylase: psd (SFxv_4707).

## Arginine biosynthesis, ornithine => arginine (module M00844, complete in this genome)
1. Carbamoyl phosphate + L-Ornithine <=> L-Citrulline. Carbamoyl phosphate + L-Ornithine <=> Orthophosphate + L-Citrulline (R01398, EC 2.1.3.3). Catalysed by ornithine carbamoyltransferase: argI (SFxv_4618).
2. L-Citrulline + L-Aspartate <=> N-(L-Arginino)succinate. ATP + L-Citrulline + L-Aspartate <=> AMP + Diphosphate + N-(L-Arginino)succinate (R01954, EC 6.3.4.5). Catalysed by argininosuccinate synthase: argG (SFxv_3526).
3. N-(L-Arginino)succinate <=> L-Arginine + Fumarate. N-(L-Arginino)succinate <=> Fumarate + L-Arginine (R01086, EC 4.3.2.1). Catalysed by argininosuccinate lyase: argH (SFxv_4400).

## Sulfoquinovose degradation, sulfoglycolytic Embden-Meyerhof pathway, beta-sulfoquinovose => (S)-DHPS (module M01049, complete in this genome)
1. 6-Sulfo-beta-D-quinovose <=> 6-Deoxy-6-sulfo-D-fructose (R10765, EC 5.3.1.31). Catalysed by sulfoquinovose isomerase: yihS (SFxv_4306).
2. 6-Deoxy-6-sulfo-D-fructose <=> 6-Deoxy-6-sulfo-D-fructose 1-phosphate. ATP + 6-Deoxy-6-sulfo-D-fructose <=> ADP + 6-Deoxy-6-sulfo-D-fructose 1-phosphate (R10970, EC 2.7.1.184). Catalysed by sulfofructose kinase: yihV (SFxv_4309).
3. 6-Deoxy-6-sulfo-D-fructose 1-phosphate <=> (2S)-3-Sulfolactaldehyde. 6-Deoxy-6-sulfo-D-fructose 1-phosphate <=> Glycerone phosphate + (2S)-3-Sulfolactaldehyde (R10760, EC 4.1.2.57). Catalysed by sulfofructosephosphate aldolase: yihT (SFxv_4307).
4. (2S)-3-Sulfolactaldehyde <=> (2S)-2,3-Dihydroxypropane-1-sulfonate. (2S)-2,3-Dihydroxypropane-1-sulfonate + NAD+ <=> (2S)-3-Sulfolactaldehyde + NADH + H+ (R10719, EC 1.1.1.373). Catalysed by 4-hydroxybutyrate dehydrogenase / sulfolactaldehyde 3-reductase: yihU (SFxv_4308).

## GDP-Man biosynthesis, Fru-6P => GDP-Man (module M01000, complete in this genome)
1. D-Fructose 6-phosphate <=> D-Mannose 6-phosphate. D-Mannose 6-phosphate <=> D-Fructose 6-phosphate (R00772, EC 5.3.1.8). Catalysed by mannose-6-phosphate isomerase: manA (SFxv_1833).
2. D-Mannose 6-phosphate <=> D-Mannose 1-phosphate (R01818, EC 5.4.2.8). Catalysed by phosphomannomutase: cpsG (SFxv_2347).
3. D-Mannose 1-phosphate <=> GDP-mannose. GTP + D-Mannose 1-phosphate <=> Diphosphate + GDP-mannose (R00885, EC 2.7.7.13). Catalysed by mannose-1-phosphate guanylyltransferase: cpsB (SFxv_2349).

## Cysteine biosynthesis, serine => cysteine (module M00021, complete in this genome)
1. L-Serine <=> O-Acetyl-L-serine. L-Serine + Acetyl-CoA <=> O-Acetyl-L-serine + CoA (R00586, EC 2.3.1.30). Catalysed by serine O-acetyltransferase: cysE (SFxv_3974).
2. O-Acetyl-L-serine + Hydrogen sulfide <=> L-Cysteine. O-Acetyl-L-serine + Hydrogen sulfide <=> L-Cysteine + Acetate (R00897, EC 2.5.1.47). Catalysed by cysteine synthase: cysK (SFxv_2718).

## C10-C20 isoprenoid biosynthesis, bacteria (module M00364, complete in this genome)
1. Dimethylallyl diphosphate + Isopentenyl diphosphate <=> Geranyl diphosphate. Dimethylallyl diphosphate + Isopentenyl diphosphate <=> Diphosphate + Geranyl diphosphate (R01658, EC 2.5.1.1). Catalysed by farnesyl diphosphate synthase: ispA (SFxv_0398).
2. Geranyl diphosphate + Isopentenyl diphosphate <=> trans,trans-Farnesyl diphosphate. Geranyl diphosphate + Isopentenyl diphosphate <=> Diphosphate + trans,trans-Farnesyl diphosphate (R02003, EC 2.5.1.10). Catalysed by farnesyl diphosphate synthase: ispA.
3. trans,trans-Farnesyl diphosphate + Isopentenyl diphosphate <=> Geranylgeranyl diphosphate. Reaction R02061. No gene is listed for this step.

## Glutathione biosynthesis, glutamate => glutathione (module M00118, complete in this genome)
1. L-Glutamate <=> gamma-L-Glutamyl-L-cysteine. ATP + L-Glutamate + L-Cysteine <=> ADP + Orthophosphate + gamma-L-Glutamyl-L-cysteine (R00894, EC 6.3.2.2). Catalysed by glutamate---cysteine ligase: gshA (SFxv_2979); glutamate---cysteine ligase / carboxylate-amine ligase: SFxv_0540.
2. gamma-L-Glutamyl-L-cysteine <=> Glutathione. ATP + gamma-L-Glutamyl-L-cysteine + Glycine <=> ADP + Orthophosphate + Glutathione (R00497, EC 6.3.2.3). Catalysed by glutathione synthase: gshB (SFxv_3219).

## Phosphate acetyltransferase-acetate kinase pathway, acetyl-CoA => acetate (module M00579, complete in this genome)
1. Acetyl-CoA <=> Acetyl phosphate. Acetyl-CoA + Orthophosphate <=> CoA + Acetyl phosphate (R00230, EC 2.3.1.8). Catalysed by phosphate acetyltransferase: pta (SFxv_2618).
2. Acetyl phosphate <=> Acetate. ATP + Acetate <=> ADP + Acetyl phosphate (R00315, EC 2.7.2.1). Catalysed by acetate kinase: ackA (SFxv_2617).

## Glycogen degradation, glycogen => glucose-6P (module M00855, complete in this genome)
1. Starch <=> D-Glucose 1-phosphate. Starch + Orthophosphate <=> Amylose + D-Glucose 1-phosphate (R02111, EC 2.4.1.1). Catalysed by glycogen phosphorylase: malP (SFxv_3756), glgP (SFxv_3768); 4-alpha-glucanotransferase: malQ (SFxv_3755); glycogen debranching enzyme: glgX (SFxv_3771).
2. D-Glucose 1-phosphate <=> D-Glucose 6-phosphate (R08639, EC 5.4.2.2). Catalysed by phosphoglucomutase: pgm (SFxv_0667).

## GDP-L-Fuc biosynthesis, GDP-Man => GDP-L-Fuc (module M01016, complete in this genome)
1. GDP-mannose <=> GDP-4-dehydro-6-deoxy-D-mannose. GDP-mannose <=> GDP-4-dehydro-6-deoxy-D-mannose + H2O (R00888, EC 4.2.1.47). Catalysed by GDPmannose 4,6-dehydratase: gmd (SFxv_2353).
2. GDP-4-dehydro-6-deoxy-D-mannose <=> GDP-L-fucose. GDP-L-fucose + NADP+ <=> GDP-4-dehydro-6-deoxy-D-mannose + NADPH + H+ (R05692, EC 1.1.1.271). Catalysed by GDP-L-fucose synthase: fcl (SFxv_2352).

## UDP-ManNAcA biosynthesis, UDP-GlcNAc => UDP-ManNAcA (module M01014, complete in this genome)
1. UDP-N-acetyl-alpha-D-glucosamine <=> UDP-N-acetyl-D-mannosamine (R00420, EC 5.1.3.14). Catalysed by UDP-N-acetylglucosamine 2-epimerase (non-hydrolysing): rffE (SFxv_4206).
2. UDP-N-acetyl-D-mannosamine <=> UDP-N-acetyl-D-mannosaminouronate. UDP-N-acetyl-D-mannosamine + 2 NAD+ + H2O <=> UDP-N-acetyl-D-mannosaminouronate + 2 NADH + 2 H+ (R03317, EC 1.1.1.336). Catalysed by UDP-N-acetyl-D-mannosaminuronic acid dehydrogenase: rffD (SFxv_4207).

## Reductive pentose phosphate cycle (Calvin cycle) (module M00165, partly present)
1. CO2 + D-Ribulose 1,5-bisphosphate <=> 3-Phospho-D-glycerate. Reaction R00024. No gene is listed for this step.
2. 3-Phospho-D-glycerate <=> 3-Phospho-D-glyceroyl phosphate. Reaction R01512 (pgk), as in step 7 of module M00001.
3. 3-Phospho-D-glyceroyl phosphate <=> D-Glyceraldehyde 3-phosphate. Reaction R01061 (gapA), as in step 6 of module M00001.
4. D-Glyceraldehyde 3-phosphate <=> Glycerone phosphate. Reaction R01015 (tpiA), as in step 5 of module M00001.
5. D-Glyceraldehyde 3-phosphate + Glycerone phosphate <=> D-Fructose 1,6-bisphosphate. Reaction R01068 (fbaA, fbaB), as in step 4 of module M00001.
6. D-Fructose 1,6-bisphosphate <=> D-Fructose 6-phosphate. Reaction R00762 (yggF, glpX, fbp), as in step 8 of module M00003.
7. D-Fructose 6-phosphate + D-Glyceraldehyde 3-phosphate <=> D-Erythrose 4-phosphate + D-Xylulose 5-phosphate. Reaction R01067 (tktB, tktA), as in step 8 of module M00004.
8. D-Erythrose 4-phosphate + Glycerone phosphate <=> Sedoheptulose 1,7-bisphosphate. Sedoheptulose 1,7-bisphosphate <=> Glycerone phosphate + D-Erythrose 4-phosphate (R01829, EC 4.1.2.13). Catalysed by fructose-bisphosphate aldolase, class II: fbaA; fructose-bisphosphate aldolase, class I: fbaB.
9. From the product of step 7: D-Erythrose 4-phosphate + D-Fructose 6-phosphate <=> Sedoheptulose 7-phosphate + D-Glyceraldehyde 3-phosphate. Reaction R08575 (talB, talA), as in step 7 of module M00004.
10. From the product of step 8: Sedoheptulose 1,7-bisphosphate <=> Sedoheptulose 7-phosphate. Reaction R01845. No gene is listed for this step.
11. Sedoheptulose 7-phosphate + D-Glyceraldehyde 3-phosphate <=> D-Ribose 5-phosphate + D-Xylulose 5-phosphate. Reaction R01641 (tktB, tktA), as in step 6 of module M00004.
12. D-Ribose 5-phosphate <=> D-Ribulose 5-phosphate. Reaction R01056 (rpiA), as in step 5 of module M00004.
